One subsystem of Staphylococcus_aureus_subsp._aureus_MRSA252_SEED_model (yw595/SEED), a genome-scale metabolic model of Staphylococcus aureus subsp. aureus MRSA252: 5 reactions and 5 genes.

- Phosphate + Acetyl-CoA + H+ <=> CoA + Acetylphosphate in the cytosol. Acetyl-CoA:orthophosphate acetyltransferase (EC 2.3.1.8), encoded by peg.565.
- ATP + dGMP <=> ADP + dGDP in the cytosol. ATP:(d)GMP phosphotransferase (EC 2.7.4.8), encoded by peg.1114.
- ATP + GMP <=> ADP + GDP in the cytosol. ATP:(d)GMP phosphotransferase (EC 2.7.4.8), encoded by peg.1114.
- Glyceraldehyde3-phosphate <=> Glycerone-phosphate in the cytosol. D-Glyceraldehyde-3-phosphate ketol-isomerase (EC 5.3.1.1), encoded by peg.775.
- ADP + H+ + Carbamoylphosphate => ATP + CO2 + NH3 in the cytosol. ATP:carbamate phosphotransferase (EC 2.7.2.2), encoded by (peg.2569) or (peg.1074).

Subsystem: MLST